One subsystem of Staphylococcus_aureus_subsp._aureus_USA300_TCH1516_GCF_000017085.1 (wupeng1998/PEAR), a genome-scale metabolic model of Staphylococcus aureus subsp. aureus USA300: 26 reactions and 32 genes.
The model file names no subsystems; reactions are grouped by the subsystem or pathway that their identifiers have in BiGG, VMH, KEGG or MetaCyc, so a group may be only a fragment of its pathway.

reaction | equation | compartment | EC | gene rule | PMID
Phosphate acyltransferase | Average acyl ACP molecule + 0.114 Phosphate -> 0.114 Acyl carrier protein + Average acetyl-PO4- molecule | cytosol | - | WP_000239744.1 | -
D-alanine--[D-alanyl carrier protein] ligase | Acyl carrier protein + D-Alanine + ATP -> D-alanyl-[D-alanyl carrier protein] + AMP + Diphosphate | cytosol | - | WP_000129653.1 and WP_000395692.1 | -
D-alanine carrier protein:PG D-alanyltransferase | D-alanyl-[D-alanyl carrier protein] + L-1-phosphatidyl-sn-glycerol (MRSA) -> Acyl carrier protein + 2-O-D-alanyl-1-O-phosphatidylglycerol | cytosol | - | WP_000769417.1 | -
Glycerol-3-phosphate acyltransferase | Average acetyl-PO4- molecule + Glycerol 3-phosphate -> 1-Acyl-sn-glycerol 3-phosphate + Phosphate | cytosol | - | WP_000972781.1 | -
1-acylglycerol-3-phosphate O-acyltransferase | 1-Acyl-sn-glycerol 3-phosphate + Average acyl ACP molecule -> 0.114 Acyl carrier protein + Phosphatidic acid | cytosol | - | WP_000287588.1 | -
Phosphatidate cytidylyltransferase | CTP + H+ + Phosphatidic acid -> CDP-diacylglycerol + Phosphate | cytosol | - | WP_000868413.1 | -
CDP-diacylglycerol--glycerol-3-phosphate 3-phosphatidyltransferase | CDP-diacylglycerol + Glycerol 3-phosphate -> CMP + H+ + 1-(3-sn-phosphatidyl)-sn-glycerol 3-phosphate (MRSA) | cytosol | - | WP_001025093.1 | -
Phosphatidylglycerophosphatase | H2O + 1-(3-sn-phosphatidyl)-sn-glycerol 3-phosphate (MRSA) -> L-1-phosphatidyl-sn-glycerol (MRSA) + Phosphate | cytosol | - | WP_000084780.1 | -
Cardiolipin Synthase (Saureus) | L-1-phosphatidyl-sn-glycerol (MRSA) <-> Cardiolipin (MRSA); bisphosphatidylglycerol + Glycerol | cytosol | - | WP_001212860.1 or WP_000571549.1 | -
Phosphatidylglycerol lysyltransferase | L-Lysine + L-1-phosphatidyl-sn-glycerol (MRSA) -> 2-O-D-alanyl-1-O-phosphatidylglycerolysine | cytosol | - | WP_001071135.1 | -
Ribitol-5-phosphate 1-dehydrogenase | H+ + NADPH + D-Ribulose 5-phosphate -> NADP+ + D-ribitol 5-phosphate | cytosol | - | WP_000610203.1 | -
Ribitol-5-phosphate cytidylyltransferase | CTP + H+ + D-ribitol 5-phosphate -> CDP-ribitol + Diphosphate | cytosol | - | WP_000872486.1 | -
Teichoic acid ribitol-phosphate primase/polymerase | 40 CDP-ribitol + Gro-P-Gro-P-ManNAc-GlcNAc-PP-undecaprenol -> (Rbo-P)40-[2-(alphaGlcNac)-Rbo-P]-Gro-P-Gro-P-ManNAc-GlcNAc-PP-undecaprenol + 40 CMP + 40 H+ | cytosol | - | WP_000240920.1 | -
Poly(ribitol phosphate) teichoic acid alpha-O-GlcNAc transferase | (Rbo-P)40-[2-(alphaGlcNac)-Rbo-P]-Gro-P-Gro-P-ManNAc-GlcNAc-PP-undecaprenol + 20 UDP-N-acetyl-D-glucosamine -> [2-(betaGlcNac)-Rbo-P]n-[2-(alphaGlcNac)-Rbo-P]-Gro-P-Gro-P-ManNAc-GlcNAc-PP-undecaprenol + H+ + 20 UDP | cytosol | - | (WP_000975357.1 and WP_001106738.1) or (WP_000719184.1 and WP_000975357.1) or (WP_000975357.1 and WP_001106113.1) | -
1,2-diacylglycerol 3-D-glucosyltransferase | 1,2-diacyl-sn-glycerol 3-phosphate (MRSA) + 2 UDPglucose <-> 1,2-diacyl-3-O-(beta-D-glucopyranosyl-(1->6)-O-beta-D-glucopyranosyl)-sn-glycerol + 2 UDP | cytosol | - | WP_000258650.1 | -
UDP-N-acetyl-D-mannosamine N-acetyl-beta-D- | UDP-N-acetyl-D-mannosamine + Undecaprenyl diphospho N-acetyl-glucosamine <-> N-Acetyl-beta-D-mannosaminyl-1 4-N-acetyl-D- glucosaminyldiphosphoundecaprenol + UDP | cytosol | - | WP_000215388.1 | -
Teichoic acid glycerol-phosphate transferase | CDPglycerol + N-Acetyl-beta-D-mannosaminyl-1 4-N-acetyl-D- glucosaminyldiphosphoundecaprenol -> CMP + H+ + Gro-P-ManNAc-GlcNAc-PP-undecaprenol | cytosol | - | WP_001101603.1 | -
Teichoic acid glycerol-phosphate transferase 2 | CDPglycerol + Gro-P-ManNAc-GlcNAc-PP-undecaprenol -> CMP + H+ + Gro-P-Gro-P-ManNAc-GlcNAc-PP-undecaprenol | cytosol | - | WP_000594815.1 | -
Diacylglycerol kinase | ATP + 1,2-diacyl-sn-glycerol 3-phosphate (MRSA) -> ADP + H+ + Phosphatidic acid | cytosol | - | WP_001231451.1 | -
UDP-N-acetylmuramoyl-L-alanyl-D-glutamate--lysine ligase | ATP + L-Lysine + UDP-N-acetylmuramoyl-L-alanyl-D-glutamate -> ADP + H+ + Phosphate + UDP-N-acetyl-alpha-D-muramoyl-L-alanyl-gamma-D-glutamyl-L-lysine | cytosol | - | WP_000340118.1 | -
UDP-N-acetylmuramoyl-tripeptide--D-alanyl-D-alanine ligase | D-Alanyl-D-alanine + ATP + UDP-N-acetyl-alpha-D-muramoyl-L-alanyl-gamma-D-glutamyl-L-lysine -> ADP + H+ + Phosphate + UDP-N-acetyl-alpha-D-muramoyl-L-alanyl-gamma-D-glutamyl-L-lysyl-D-alanyl-D-alanine | cytosol | - | WP_001250336.1 or WP_000611462.1 | -
Phospho-N-acetylmuramoyl-pentapeptide-transferase | UDP-N-acetyl-alpha-D-muramoyl-L-alanyl-gamma-D-glutamyl-L-lysyl-D-alanyl-D-alanine + Undecaprenyl phosphate <-> UMP + Undecaprenyl-diphospho-N-acetylmuramoyl-L-alanyl-gamma-D-glutamyl-L-lysyl- D-alanyl-D-alanine | cytosol | - | WP_000578458.1 | -
UDP-N-acetylglucosamine--N-acetylmuramyl-(pentapeptide) pyrophosphoryl-undecaprenol N-acetylglucosamine transferase | UDP-N-acetyl-D-glucosamine + Undecaprenyl-diphospho-N-acetylmuramoyl-L-alanyl-gamma-D-glutamyl-L-lysyl- D-alanyl-D-alanine -> H+ + Ditrans,octacis-undecaprenyldiphospho-N-acetyl-(N-acetyl-beta-D-glucosaminyl)muramoyl-L-alanyl-gamma-D-glutamyl-L-lysyl-D-alanyl-D-alanine + UDP | cytosol | - | WP_000160913.1 | -
N-acetylmuramoyl-L-alanyl-D-glutamyl-L-lysyl-D-alanyl-D-alanine-diphosphoundecaprenyl-N-acetylglucosamine:glycine transferase | Glycine + 2 H+ + Ditrans,octacis-undecaprenyldiphospho-N-acetyl-(N-acetyl-beta-D-glucosaminyl)muramoyl-L-alanyl-gamma-D-glutamyl-L-lysyl-D-alanyl-D-alanine -> H2O + Ditrans,octacis-undecaprenyldiphospho-N-acetyl-(N-acetylglucosaminyl)muramoyl-L-alanyl-gamma-D-isoglutaminyl-L-lysyl-(N6-glycyl)-D-alanyl-D-alanine | cytosol | - | WP_000673309.1 | -
N-acetylmuramoyl-L-alanyl-D-glutamyl-L-lysyl-(glycine)-D-alanyl-D-alanine-diphosphoundecaprenyl-N-acetylglucosamine:glycine transferase | 2 Glycine + Ditrans,octacis-undecaprenyldiphospho-N-acetyl-(N-acetylglucosaminyl)muramoyl-L-alanyl-gamma-D-isoglutaminyl-L-lysyl-(N6-glycyl)-D-alanyl-D-alanine -> 2 H2O + Ditrans,octacis-undecaprenyldiphospho-N-acetyl-(N-acetylglucosaminyl)muramoyl-L-alanyl-gamma-D-isoglutaminyl-L-lysyl-(glycyl)3-D-alanyl-D-alanine | cytosol | - | WP_000673098.1 | -
N-acetylmuramoyl-L-alanyl-D-glutamyl-L-lysyl-(glycine)3-D-alanyl-D-alanine-diphosphoundecaprenyl-N-acetylglucosamine:glycine transferase | 2 Glycine + Ditrans,octacis-undecaprenyldiphospho-N-acetyl-(N-acetylglucosaminyl)muramoyl-L-alanyl-gamma-D-isoglutaminyl-L-lysyl-(glycyl)3-D-alanyl-D-alanine -> 2 H2O + Peptidoglycan monomer: ditrans,octacis-undecaprenyldiphospho-N-acetyl-(N-acetylglucosaminyl)muramoyl-L-alanyl-gamma-D-isoglutaminyl-L-lysyl-(glycyl)5-D-alanyl-D-alanine | cytosol | - | WP_000413865.1 | -

Genes: WP_000129653.1, WP_000395692.1, WP_000287588.1, WP_001212860.1, WP_000571549.1, WP_000972781.1, WP_000673309.1, WP_000673098.1, WP_000239744.1, WP_000868413.1, WP_001025093.1, WP_000610203.1, WP_000258650.1, WP_000215388.1, WP_000975357.1, WP_001106738.1, WP_000719184.1, WP_001106113.1, WP_001101603.1, WP_000594815.1, WP_000240920.1, WP_001231451.1, WP_000413865.1, WP_000578458.1, WP_001071135.1, WP_000084780.1, WP_000872486.1, WP_000769417.1, WP_000160913.1, WP_001250336.1, WP_000611462.1, WP_000340118.1

Subsystem: Cell Wall/Membrane/Envelope Metabolism